S34_minglc_871_04-11-2021 (andreas-wagner-uzh/community-assembly-2022): Fructose and mannose metabolism
Organism: an organism or community that the file does not name
8 reactions.
The model file names no subsystems; reactions are grouped by the subsystem or pathway that their identifiers have in BiGG, VMH, KEGG or MetaCyc, so a group may be only a fragment of its pathway.

1. rxn01619 (R02261)
   2-Dehydro-3-deoxy-L-rhamnonate <=> Pyruvate + lald-L  (cytosol)

2. GDPmannose sugarphosphohydrolase (R00881)
   H2O + GDP-mannose => GMP + man1p  (cytosol)

3. rxn01762 (R02438)
   rmn <=> L-Rhamnofuranose  (cytosol)

4. D-Mannitol-1-phosphate phosphohydrolase (R02167)
   H2O + mnl1p <=> Phosphate + mnl  (cytosol)

5. L-rhamno-1,4-lactone lactonohydrolase (R03772)
   H2O + L-Rhamno-1,4-lactone <=> L-Rhamnonate  (cytosol)

6. D-Glucitol:NAD+ 2-oxidoreductase (R00875)
   NAD + sbt-D <=> NADH + H+ + fru  (cytosol)

7. D-Mannose ketol-isomerase (R00877)
   man <=> fru  (cytosol)

8. D-Mannitol:NAD+ 2-oxidoreductase (R01207)
   N-Acetyl-D-glucosamine <=> acmana  (cytosol)